One subsystem of SRR9274872.asm1 (Gibbons-Lab/2021_microbiome_course_data), a genome-scale metabolic model of an organism or community that the file does not name: 44 reactions and 30 genes.
The model file names no subsystems; reactions are grouped by the subsystem or pathway that their identifiers have in BiGG, VMH, KEGG or MetaCyc, so a group may be only a fragment of its pathway.

1. 3-hydroxyacyl-[acyl-carrier-protein] dehydratase (n-C8:0), EC 2.3.1.-, 2.3.1.85, 2.3.1.86, 4.2.1.58, 4.2.1.59, 4.2.1.61
   (R)-3-Hydroxyoctanoyl-[acyl-carrier protein] → H2O + Trans-Oct-2-enoyl-[acyl-carrier protein]  (cytosol)
   Genes: k141_149_40
   KEGG R04537; MetaNetX MNXR94888

2. Enoyl-[acyl-carrier-protein] reductase (NADH) (n-C8:0), EC 2.3.1.-
   H+ + NADH + Trans-Oct-2-enoyl-[acyl-carrier protein] → NAD+ + Octanoyl-ACP (n-C8:0ACP)  (cytosol)
   Genes: k141_69_29
   MetaNetX MNXR97867

3. Fatty-acyl-ACP hydrolase, EC 3.1.2.21
   H2O + Octanoyl-ACP (n-C8:0ACP) → Acyl carrier protein + H+ + Octanoate (n-C8:0)  (cytosol)
   MetaNetX MNXR99125

4. Acyl-[acyl-carrier-protein] synthetase  (n-C14:1), EC 6.2.1.20
   Acyl carrier protein + ATP + Tetradecenoate (n-C14:1) → AMP + Diphosphate + Cis-tetradec-7-enoyl-[acyl-carrier protein] (n-C14:1)  (cytosol)
   Genes: k141_43_67 or k141_49_12 or (k141_108_80 and k141_43_67)
   MetaNetX MNXR95141

5. Acyl-[acyl-carrier-protein] synthetase  (n-C16:1)
   Acyl carrier protein + ATP + Hexadecenoate (n-C16:1) → AMP + Cis-hexadec-9-enoyl-[acyl-carrier protein] (n-C16:1) + Diphosphate  (cytosol)
   Genes: k141_43_67 or k141_49_12 or (k141_108_80 and k141_43_67)
   MetaNetX MNXR95143

6. Acyl-[acyl-carrier-protein] synthetase  (n-C12:0), EC 6.2.1.
   Acyl carrier protein + ATP + Dodecanoate (n-C12:0) → AMP + Dodecanoyl-ACP (n-C12:0ACP) + Diphosphate  (cytosol)
   Genes: k141_43_67 or k141_49_12 or (k141_108_80 and k141_43_67)
   MetaNetX MNXR95146

7. Acyl-[acyl-carrier-protein] synthetase  (n-C8:0), EC 6.2.1.
   Acyl carrier protein + ATP + Octanoate (n-C8:0) → AMP + Octanoyl-ACP (n-C8:0ACP) + Diphosphate  (cytosol)
   Genes: k141_43_67 or k141_49_12 or (k141_108_80 and k141_43_67)
   MetaNetX MNXR95148

8. D-alanine-D-alanine ligase (reversible), EC 6.3.2.4
   2 D-Alanine + ATP ⇌ ADP + D-Alanyl-D-alanine + H+ + Phosphate  (cytosol)
   Genes: k141_113_58
   Rhea 11224, 11225; KEGG R01150; MetaNetX MNXR95678

9. UDP-N-acetylmuramoyl-L-alanyl-D-glutamyl-meso-2,6-diaminopimeloyl-D-alanyl-D-alanine synthetase, EC 6.3.2.10
   D-Alanyl-D-alanine + ATP + UDP-N-acetylmuramoyl-L-alanyl-D-gamma-glutamyl-meso-2,6-diaminopimelate → ADP + H+ + Phosphate + UDP-N-acetylmuramoyl-L-alanyl-D-glutamyl-meso-2,6-diaminopimeloyl-D-alanyl-D-alanine  (cytosol)
   Genes: k141_28_4
   MetaNetX MNXR105094

10. Phospho-N-acetylmuramoyl-pentapeptide-transferase (meso-2,6-diaminopimelate), EC 2.7.8.13
   Undecaprenyl phosphate + UDP-N-acetylmuramoyl-L-alanyl-D-glutamyl-meso-2,6-diaminopimeloyl-D-alanyl-D-alanine → Undecaprenyl-diphospho-N-acetylmuramoyl-L-alanyl-D-glutamyl-meso-2,6-diaminopimeloyl-D-alanyl-D-alanine + UMP  (cytosol)
   Genes: k141_78_63
   MetaNetX MNXR102373

11. UDP-N-acetylglucosamine-N-acetylmuramyl-(pentapeptide)pyrophosphoryl-undecaprenol N-acetylglucosamine transferase, EC 2.4.1.227
   UDP-N-acetyl-D-glucosamine + Undecaprenyl-diphospho-N-acetylmuramoyl-L-alanyl-D-glutamyl-meso-2,6-diaminopimeloyl-D-alanyl-D-alanine → H+ + Undecaprenyl-diphospho-N-acetylmuramoyl-(N-acetylglucosamine)-L-ala-D-glu-meso-2,6-diaminopimeloyl-D-ala-D-ala + UDP  (cytosol)
   Genes: k141_78_60
   Rhea 31227, 31228; KEGG R05032, R06174; MetaNetX MNXR139325

12. Fatty-acid-CoA ligase (decanoate transport via vectoral Co-A coupling)
   ATP [cytosol] + CoA [cytosol] + Decanoate (n-C10:0) [periplasm] + H+ [periplasm] → AMP [cytosol] + Decanoyl-CoA (n-C10:0CoA) [cytosol] + H+ [cytosol] + Diphosphate [cytosol]
   Genes: k141_113_16 or k141_137_19 or k141_3_6 or k141_49_12
   MetaNetX MNXR99142

13. Fatty-acid-CoA thioesterase (decanoate), EC 3.1.2.2
   Decanoyl-CoA (n-C10:0CoA) + H2O → CoA + Decanoate (n-C10:0) + H+  (cytosol)
   MetaNetX MNXR99127

14. Fatty-acid-CoA ligase (dodecanoate transport via vectoral Co-A coupling)
   ATP [cytosol] + CoA [cytosol] + Dodecanoate (n-C12:0) [periplasm] + H+ [periplasm] → AMP [cytosol] + Dodecanoyl-CoA (n-C12:0CoA) [cytosol] + H+ [cytosol] + Diphosphate [cytosol]
   Genes: k141_113_16 or k141_137_19 or k141_3_6 or k141_49_12
   MetaNetX MNXR99144

15. Fatty-acid-CoA thioesterase (dodecanoate), EC 3.1.2.2
   Dodecanoyl-CoA (n-C12:0CoA) + H2O → CoA + Dodecanoate (n-C12:0) + H+  (cytosol)
   MetaNetX MNXR99128

16. Fatty-acid-CoA ligase (tetradecanoate transport via vectoral Co-A coupling)
   ATP [cytosol] + CoA [cytosol] + H+ [periplasm] + Tetradecanoate (n-C14:0) [periplasm] → AMP [cytosol] + H+ [cytosol] + Diphosphate [cytosol] + Tetradecanoyl-CoA (n-C14:0CoA) [cytosol]
   Genes: k141_113_16 or k141_137_19 or k141_3_6 or k141_49_12
   MetaNetX MNXR99147

17. Fatty-acid-CoA thioesterase (tetradecanoate), EC 3.1.2.2
   H2O + Tetradecanoyl-CoA (n-C14:0CoA) → CoA + H+ + Tetradecanoate (n-C14:0)  (cytosol)
   MetaNetX MNXR99129

18. Fatty-acid-CoA ligase (tetradecenoate transport via vectoral Co-A coupling)
   ATP [cytosol] + CoA [cytosol] + H+ [periplasm] + Tetradecenoate (n-C14:1) [periplasm] → AMP [cytosol] + H+ [cytosol] + Diphosphate [cytosol] + Tetradecenoyl-CoA (n-C14:1CoA) [cytosol]
   Genes: k141_113_16 or k141_137_19 or k141_3_6 or k141_49_12
   MetaNetX MNXR99149

19. Fatty-acid-CoA thioesterase (tetradecenoate)
   H2O + Tetradecenoyl-CoA (n-C14:1CoA) → CoA + H+ + Tetradecenoate (n-C14:1)  (cytosol)
   MetaNetX MNXR99130

20. Fatty-acid-CoA ligase (hexadecanoate transport via vectoral Co-A coupling)
   ATP [cytosol] + CoA [cytosol] + H+ [periplasm] + Hexadecanoate (n-C16:0) [periplasm] → AMP [cytosol] + H+ [cytosol] + Palmitoyl-CoA (n-C16:0CoA) [cytosol] + Diphosphate [cytosol]
   Genes: k141_113_16 or k141_137_19 or k141_3_6 or k141_49_12
   Rhea 51716, 51717; MetaNetX MNXR99155

21. Fatty-acid-CoA thioesterase (hexadecanoate), EC 3.1.2.2, 3.1.2.22
   H2O + Palmitoyl-CoA (n-C16:0CoA) → CoA + H+ + Hexadecanoate (n-C16:0)  (cytosol)
   Rhea 16645, 16646; KEGG R01274; MetaNetX MNXR99131

22. Fatty-acid-CoA ligase (hexadecenoate transport via vectoral Co-A coupling)
   ATP [cytosol] + CoA [cytosol] + H+ [periplasm] + Hexadecenoate (n-C16:1) [periplasm] → AMP [cytosol] + H+ [cytosol] + Hexadecenoyl-CoA (n-C16:1CoA) [cytosol] + Diphosphate [cytosol]
   Genes: k141_113_16 or k141_137_19 or k141_3_6 or k141_49_12
   MetaNetX MNXR99158

23. Fatty-acid-CoA thioesterase (hexadecenoate)
   H2O + Hexadecenoyl-CoA (n-C16:1CoA) → CoA + H+ + Hexadecenoate (n-C16:1)  (cytosol)
   MetaNetX MNXR99132

24. Fatty-acid-CoA ligase (octadecanoate transport via vectoral Co-A coupling)
   ATP [cytosol] + CoA [cytosol] + H+ [periplasm] + Octadecanoate (n-C18:0) [periplasm] → AMP [cytosol] + H+ [cytosol] + Diphosphate [cytosol] + Stearoyl-CoA (n-C18:0CoA) [cytosol]
   Genes: k141_113_16 or k141_137_19 or k141_3_6 or k141_49_12
   Rhea 51720, 51721; MetaNetX MNXR99167

25. Fatty-acid-CoA thioesterase (octadecanoate), EC 3.1.2.2
   H2O + Stearoyl-CoA (n-C18:0CoA) → CoA + H+ + Octadecanoate (n-C18:0)  (cytosol)
   Rhea 30139, 30140; KEGG R08174; MetaNetX MNXR99133

26. Fatty-acid-CoA ligase (octadecenoate transport via vectoral Co-A coupling)
   ATP [cytosol] + CoA [cytosol] + H+ [periplasm] + Octadecenoate (n-C18:1) [periplasm] → AMP [cytosol] + H+ [cytosol] + Octadecenoyl-CoA (n-C18:1CoA) [cytosol] + Diphosphate [cytosol]
   Genes: k141_113_16 or k141_137_19 or k141_3_6 or k141_49_12
   MetaNetX MNXR99173

27. Fatty-acid-CoA ligase (hexanoate transport via vectoral Co-A coupling)
   ATP [cytosol] + CoA [cytosol] + H+ [periplasm] + Hexanoate (n-C6:0) [periplasm] → AMP [cytosol] + H+ [cytosol] + Hexanoyl-CoA (n-C6:0CoA) [cytosol] + Diphosphate [cytosol]
   Genes: k141_113_16 or k141_137_19 or k141_3_6 or k141_49_12
   MetaNetX MNXR99204

28. Fatty-acid-CoA thioesterase (hexanoate)
   H2O + Hexanoyl-CoA (n-C6:0CoA) → CoA + H+ + Hexanoate (n-C6:0)  (cytosol)
   MetaNetX MNXR99139

29. Fatty-acid-CoA ligase (octanoate transport via vectoral Co-A coupling)
   ATP [cytosol] + CoA [cytosol] + H+ [periplasm] + Octanoate (n-C8:0) [periplasm] → AMP [cytosol] + H+ [cytosol] + Octanoyl-CoA (n-C8:0CoA) [cytosol] + Diphosphate [cytosol]
   Genes: k141_113_16 or k141_137_19 or k141_3_6 or k141_49_12
   Rhea 51824, 51825; MetaNetX MNXR99206

30. Glucosamine-1-phosphate N-acetyltransferase, EC 2.3.1.157, 2.3.1.4
   Acetyl-CoA + D-Glucosamine 1-phosphate → N-Acetyl-D-glucosamine 1-phosphate + CoA + H+  (cytosol)
   Genes: k141_157_13 or k141_37_34
   MetaNetX MNXR99841

31. UDP-N-acetylglucosamine diphosphorylase, EC 2.7.7.23
   N-Acetyl-D-glucosamine 1-phosphate + H+ + UTP → Diphosphate + UDP-N-acetyl-D-glucosamine  (cytosol)
   Genes: k141_157_13 or k141_37_34
   MetaNetX MNXR105033

32. UDP-N-acetylglucosamine 1-carboxyvinyltransferase, EC 2.5.1.7
   Phosphoenolpyruvate + UDP-N-acetyl-D-glucosamine → Phosphate + UDP-N-acetyl-3-O-(1-carboxyvinyl)-D-glucosamine  (cytosol)
   Genes: k141_160_25
   Rhea 18681, 18682; KEGG R00660; MetaNetX MNXR105032

33. UDP-N-acetylenolpyruvoylglucosamine reductase, EC 1.3.1.98
   H+ + NADPH + UDP-N-acetyl-3-O-(1-carboxyvinyl)-D-glucosamine → NADP+ + UDP-N-acetylmuramate  (cytosol)
   Genes: k141_99_13
   Rhea 12248, 12249; KEGG R03192; MetaNetX MNXR141027

34. UDP-N-acetylmuramoyl-L-alanine synthetase, EC 6.3.2.8
   L-Alanine + ATP + UDP-N-acetylmuramate → ADP + H+ + Phosphate + UDP-N-acetylmuramoyl-L-alanine  (cytosol)
   Genes: k141_78_59 or k141_78_62
   Rhea 23372, 23373; KEGG R03193; MetaNetX MNXR141024

35. UDP-N-acetylmuramoyl-L-alanyl-D-glutamate synthetase, EC 6.3.2.9
   ATP + D-Glutamate + UDP-N-acetylmuramoyl-L-alanine → ADP + H+ + Phosphate + UDP-N-acetylmuramoyl-L-alanyl-D-glutamate  (cytosol)
   Genes: k141_78_62
   Rhea 16429, 16430; KEGG R02783; MetaNetX MNXR105038

36. UDP-N-acetylmuramoyl-L-alanyl-D-glutamyl-meso-2,6-diaminopimelate synthetase, EC 6.3.2.13
   Meso-2,6-Diaminoheptanedioate + ATP + UDP-N-acetylmuramoyl-L-alanyl-D-glutamate → ADP + H+ + Phosphate + UDP-N-acetylmuramoyl-L-alanyl-D-gamma-glutamyl-meso-2,6-diaminopimelate  (cytosol)
   Genes: k141_78_64
   MetaNetX MNXR105013

37. UTP-glucose-1-phosphate uridylyltransferase (irreversible), EC 2.7.7.64, 2.7.7.9
   D-Glucose 1-phosphate + H+ + UTP → Diphosphate + UDPglucose  (cytosol)
   Genes: k141_157_13 or k141_160_15
   Rhea 19889, 19890; KEGG R00289; MetaNetX MNXR143121

38. Glutamine-fructose-6-phosphate transaminase, EC 2.6.1.16
   D-Fructose 6-phosphate + L-Glutamine → D-Glucosamine 6-phosphate + L-Glutamate  (cytosol)
   Genes: k141_162_14
   MetaNetX MNXR100107

39. Phosphoglucosamine mutase, EC 5.4.2.10
   D-Glucosamine 1-phosphate ⇌ D-Glucosamine 6-phosphate  (cytosol)
   Genes: k141_58_106 or k141_69_38
   Rhea 23424, 23425; KEGG R02060; MetaNetX MNXR102526

40. Glutamate racemase, EC 5.1.1.3
   D-Glutamate ⇌ L-Glutamate  (cytosol)
   Genes: k141_113_49
   Rhea 12813, 12814; KEGG R00260; MetaNetX MNXR100288

41. Mannose-1-phosphate guanylyltransferase (GDP), EC 2.7.7.22
   GDP + H+ + D-Mannose 1-phosphate → GDP-D-mannose + Phosphate  (cytosol)
   Genes: k141_137_20 or k141_157_13 or k141_15_145 or k141_162_18
   Rhea 12905, 12906; KEGG R00883; MetaNetX MNXR101376

42. Myo-inositol 1-phosphatase, EC 3.1.3.25
   H2O + 1D-myo-Inositol 1-phosphate → Myo-Inositol + Phosphate  (cytosol)
   Genes: k141_121_2
   Rhea 27670, 27671; KEGG R01185; MetaNetX MNXR101570

43. Undecaprenyl-diphosphatase
   H2O + Undecaprenyl diphosphate → H+ + Phosphate + Undecaprenyl phosphate  (cytosol)
   Genes: k141_19_54 or k141_45_7
   Rhea 17069, 17070; MetaNetX MNXR105042

44. Undecaprenyl-diphosphatase (periplasm)
   H2O + Undecaprenyl diphosphate → H+ + Phosphate + Undecaprenyl phosphate  (extracellular space)
   Genes: k141_19_54
   Rhea 17069, 17070; MetaNetX MNXR105042

Genes: k141_149_40, k141_43_67, k141_49_12, k141_108_80, k141_113_58, k141_69_29, k141_113_16, k141_137_19, k141_3_6, k141_157_13, k141_37_34, k141_160_15, k141_162_14, k141_113_49, k141_137_20, k141_15_145, k141_162_18, k141_121_2, k141_78_63, k141_58_106, k141_69_38, k141_78_64, k141_160_25, k141_78_60, k141_78_62, k141_78_59, k141_99_13, k141_19_54, k141_45_7, k141_28_4

Subsystem: Cell Envelope Biosynthesis